Monoterpenoid biosynthesis in Mycobacterium kyorinense
Subsystem of 487514.18 (emmamglass/ProbioticsAndWomensHealth), a genome-scale metabolic model of Mycobacterium kyorinense. It holds 5 reactions and 7 genes.
The model file names no subsystems; reactions are grouped by the subsystem or pathway that their identifiers have in BiGG, VMH, KEGG or MetaCyc, so a group may be only a fragment of its pathway.
Identifiers like hea:HL652_05835 are KEGG genes, often of other species, which seem to stand in for this genome's matching genes.

- (+)-trans-Carveol + NAD ⇌ Carvol + NADH + H+ in the cytosol. (+)-trans-carveol: NAD+ oxidoreductase (EC 1.1.1.275), encoded by hea:HL652_05835 or mfj:MFLOJ_57020 or fre:Franean1_4489 or mxe:MYXE_10650 or mnv:MNVI_09910.
- (+)-Linalool + NADH + O2 + H+ → (E)-3,7-Dimethylocta-1,6-diene-3,8-diol + H2O + NAD in the cytosol. (+)-linalool,NADH:oxygen oxidoreductase (8-hydroxylating) (EC 1.14.13.151), encoded by pla:Plav_0029 or sur:STAUR_6105.
- NADH + O2 + H+ + (E)-3,7-Dimethylocta-1,6-diene-3,8-diol → (2E)-6-hydroxy-2,6-dimethylocta-2,7-dienal + 2 H2O + NAD in the cytosol. 8-hydroxylinalool,NADH:oxygen 8-oxidoreductase (EC 1.14.13.-, 1.14.13.151), encoded by pla:Plav_0029 or sur:STAUR_6105.
- (-)-3,7-dimethyl-1,6-octadien-3-ol + NADH + O2 + H+ → H2O + NAD + (E)-3,7-Dimethylocta-1,6-diene-3,8-diol in the cytosol. (-)-linalool,NADH:oxygen oxidoreductase (8-hydroxylating) (EC 1.14.13.151), encoded by pla:Plav_0029 or sur:STAUR_6105.
- H2O + Geranyldiphosphate ⇌ Fenchyl alcohol + PPi + H+ in the cytosol. Geranyl-Diphosphate Diphosphate-Lyase [Cyclizing, (-)-Endo-Fenchol-Forming] (EC 4.2.3.10), no gene assigned.